A KEGG organism pathway
Organism: Mycobacterium tuberculosis H37Ra (Prokaryotes > Bacteria > Actinomycetota > Mycobacterium)
The steps and any description are KEGG's general ones. This genome's genes are matched to them by orthology.

Reactions:
  UDP-N-acetyl-alpha-D-glucosamine => UDP-N-acetyl-3-(1-carboxyvinyl)-D-glucosamine. Phosphoenolpyruvate + UDP-N-acetyl-alpha-D-glucosamine <=> UDP-N-acetyl-3-(1-carboxyvinyl)-D-glucosamine + Orthophosphate (R00660, EC 2.5.1.7). Catalysed by UDP-N-acetylglucosamine 1-carboxyvinyltransferase: murA (MRA_1323).
  UDP-N-acetyl-3-(1-carboxyvinyl)-D-glucosamine => UDP-N-acetylmuramate. UDP-N-acetylmuramate + NAD+ <=> UDP-N-acetyl-3-(1-carboxyvinyl)-D-glucosamine + NADH + H+ (R03191, EC 1.3.1.98). Catalysed by UDP-N-acetylmuramate dehydrogenase: murB (MRA_0489).
  UDP-N-acetylmuramate => UDP-N-acetylmuramoyl-L-alanine. ATP + UDP-N-acetylmuramate + L-Alanine <=> ADP + Orthophosphate + UDP-N-acetylmuramoyl-L-alanine (R03193, EC 6.3.2.8). Catalysed by UDP-N-acetylmuramate--alanine ligase: murC (MRA_2167).
  UDP-N-acetylmuramoyl-L-alanine => UDP-N-acetylmuramoyl-L-alanyl-D-glutamate. ATP + UDP-N-acetylmuramoyl-L-alanine + D-Glutamate <=> ADP + Orthophosphate + UDP-N-acetylmuramoyl-L-alanyl-D-glutamate (R02783, EC 6.3.2.9). Catalysed by UDP-N-acetylmuramoylalanine--D-glutamate ligase: murD (MRA_2170).
  UDP-N-acetylmuramoyl-L-alanyl-gamma-D-glutamyl-L-lysine + D-Alanyl-D-alanine => UDPMurNAc(oyl-L-Ala-D-gamma-Glu-L-Lys-D-Ala-D-Ala). ATP + UDP-N-acetylmuramoyl-L-alanyl-gamma-D-glutamyl-L-lysine + D-Alanyl-D-alanine <=> ADP + Orthophosphate + UDPMurNAc(oyl-L-Ala-D-gamma-Glu-L-Lys-D-Ala-D-Ala) (R04573, EC 6.3.2.10). Catalysed by UDP-N-acetylmuramoyl-tripeptide--D-alanyl-D-alanine ligase: murF (MRA_2172).
  UDPMurNAc(oyl-L-Ala-D-gamma-Glu-L-Lys-D-Ala-D-Ala) + di-trans,poly-cis-Undecaprenyl phosphate => MurAc(oyl-L-Ala-D-gamma-Glu-L-Lys-D-Ala-D-Ala)-diphospho-undecaprenol. UDPMurNAc(oyl-L-Ala-D-gamma-Glu-L-Lys-D-Ala-D-Ala) + di-trans,poly-cis-Undecaprenyl phosphate <=> UMP + MurAc(oyl-L-Ala-D-gamma-Glu-L-Lys-D-Ala-D-Ala)-diphospho-undecaprenol (R05629, EC 2.7.8.13). Catalysed by phospho-N-acetylmuramoyl-pentapeptide-transferase: murX (MRA_2171).
  MurAc(oyl-L-Ala-D-gamma-Glu-L-Lys-D-Ala-D-Ala)-diphospho-undecaprenol => Undecaprenyl-diphospho-N-acetylmuramoyl-(N-acetylglucosamine)-L-alanyl-gamma-D-glutamyl-L-lysyl-D-alanyl-D-alanine. MurAc(oyl-L-Ala-D-gamma-Glu-L-Lys-D-Ala-D-Ala)-diphospho-undecaprenol + UDP-N-acetyl-alpha-D-glucosamine <=> Undecaprenyl-diphospho-N-acetylmuramoyl-(N-acetylglucosamine)-L-alanyl-gamma-D-glutamyl-L-lysyl-D-alanyl-D-alanine + UDP (R05662, EC 2.4.1.227). Catalysed by UDP-N-acetylglucosamine--N-acetylmuramyl-(pentapeptide) pyrophosphoryl-undecaprenol N-acetylglucosamine transferase: murG (MRA_2168).
  Undecaprenyl-diphospho-N-acetylmuramoyl-(N-acetylglucosamine)-L-alanyl-gamma-D-glutamyl-L-lysyl-D-alanyl-D-alanine => Undecaprenyl-diphospho-N-acetylmuramoyl-(N-acetylglucosamine)-L-alanyl-D-isoglutaminyl-L-lysyl-D-alanyl-D-alanine. ATP + Undecaprenyl-diphospho-N-acetylmuramoyl-(N-acetylglucosamine)-L-alanyl-gamma-D-glutamyl-L-lysyl-D-alanyl-D-alanine + Ammonia <=> ADP + Orthophosphate + Undecaprenyl-diphospho-N-acetylmuramoyl-(N-acetylglucosamine)-L-alanyl-D-isoglutaminyl-L-lysyl-D-alanyl-D-alanine (R05030, EC 6.3.5.13). Catalysed by lipid II isoglutaminyl synthase (glutamine-hydrolysing): cobQ2 (MRA_3750); lipid II isoglutaminyl synthase (glutamine-hydrolysing): MRA_3749.
  UDP-N-acetylmuramoyl-L-alanyl-D-glutamate => UDP-N-acetylmuramoyl-L-alanyl-gamma-D-glutamyl-meso-2,6-diaminopimelate. ATP + UDP-N-acetylmuramoyl-L-alanyl-D-glutamate + meso-2,6-Diaminoheptanedioate <=> ADP + Orthophosphate + UDP-N-acetylmuramoyl-L-alanyl-gamma-D-glutamyl-meso-2,6-diaminopimelate (R02788, EC 6.3.2.13). Catalysed by UDP-N-acetylmuramoyl-L-alanyl-D-glutamate--2,6-diaminopimelate ligase: murE (MRA_2173).
  UDP-N-acetylmuramoyl-L-alanyl-gamma-D-glutamyl-meso-2,6-diaminopimelate + D-Alanyl-D-alanine => UDP-N-acetylmuramoyl-L-alanyl-D-glutamyl-6-carboxy-L-lysyl-D-alanyl-D-alanine. ATP + UDP-N-acetylmuramoyl-L-alanyl-gamma-D-glutamyl-meso-2,6-diaminopimelate + D-Alanyl-D-alanine <=> ADP + Orthophosphate + UDP-N-acetylmuramoyl-L-alanyl-D-glutamyl-6-carboxy-L-lysyl-D-alanyl-D-alanine (R04617, EC 6.3.2.10). Catalysed by UDP-N-acetylmuramoyl-tripeptide--D-alanyl-D-alanine ligase: murF.
  UDP-N-acetylmuramoyl-L-alanyl-D-glutamyl-6-carboxy-L-lysyl-D-alanyl-D-alanine + di-trans,poly-cis-Undecaprenyl phosphate => Undecaprenyl-diphospho-N-acetylmuramoyl-L-alanyl-D-glutamyl-meso-2,6-diaminopimeloyl-D-alanyl-D-alanine. UDP-N-acetylmuramoyl-L-alanyl-D-glutamyl-6-carboxy-L-lysyl-D-alanyl-D-alanine + di-trans,poly-cis-Undecaprenyl phosphate <=> UMP + Undecaprenyl-diphospho-N-acetylmuramoyl-L-alanyl-D-glutamyl-meso-2,6-diaminopimeloyl-D-alanyl-D-alanine (R05630, EC 2.7.8.13). Catalysed by phospho-N-acetylmuramoyl-pentapeptide-transferase: murX.
  Undecaprenyl-diphospho-N-acetylmuramoyl-L-alanyl-D-glutamyl-meso-2,6-diaminopimeloyl-D-alanyl-D-alanine => Undecaprenyl-diphospho-N-acetylmuramoyl-(N-acetylglucosamine)-L-alanyl-D-glutamyl-meso-2,6-diaminopimeloyl-D-alanyl-D-alanine. Undecaprenyl-diphospho-N-acetylmuramoyl-L-alanyl-D-glutamyl-meso-2,6-diaminopimeloyl-D-alanyl-D-alanine + UDP-N-acetyl-alpha-D-glucosamine <=> Undecaprenyl-diphospho-N-acetylmuramoyl-(N-acetylglucosamine)-L-alanyl-D-glutamyl-meso-2,6-diaminopimeloyl-D-alanyl-D-alanine + UDP (R05032, EC 2.4.1.227). Catalysed by UDP-N-acetylglucosamine--N-acetylmuramyl-(pentapeptide) pyrophosphoryl-undecaprenol N-acetylglucosamine transferase: murG.
  UDP-N-acetyl-3-(1-carboxyvinyl)-D-glucosamine => UDP-N-acetylmuramate. UDP-N-acetylmuramate + NADP+ <=> UDP-N-acetyl-3-(1-carboxyvinyl)-D-glucosamine + NADPH + H+ (R03192, EC 1.3.1.98). Catalysed by UDP-N-acetylmuramate dehydrogenase: murB.
  D-Alanine <=> D-Alanyl-D-alanine. ATP + 2 D-Alanine <=> ADP + Orthophosphate + D-Alanyl-D-alanine (R01150, EC 6.3.2.4). Catalysed by D-alanine-D-alanine ligase: ddl (MRA_3010).
  di-trans,poly-cis-Undecaprenyl diphosphate => di-trans,poly-cis-Undecaprenyl phosphate. di-trans,poly-cis-Undecaprenyl diphosphate + H2O <=> di-trans,poly-cis-Undecaprenyl phosphate + Orthophosphate (R05627, EC 3.6.1.27). Catalysed by undecaprenyl-diphosphatase: uppP (MRA_2150).

Other genes on the map:
  rodA (MRA_0019): cell division protein FtsA [K03588; EC 2.4.99.28]
  ftsW (MRA_2169): cell division protein FtsW [K03588; EC 2.4.99.28]
  pbpB (MRA_2178): penicillin-binding membrane protein PbpB [K03587; EC 3.4.16.4]
  pbpA (MRA_0018): putative penicillin-binding protein PbpA [K05364]
  dacB2 (MRA_2936): putative D-alanyl-D-alanine carboxypeptidase DacB2 [K07258; EC 3.4.16.4]
  dacB1 (MRA_3372): putative penicillin-binding protein DacB1 [K07258; EC 3.4.16.4]
  MRA_3663: D-alanyl-D-alanine carboxypeptidase, serine-type, PBP4 family [K07259; EC 3.4.16.4, 3.4.21.-]

This pathway is Peptidoglycan biosynthesis - Mycobacterium tuberculosis H37Ra.
KEGG pathway mra00550
Class: Metabolism > Glycan biosynthesis and metabolism
